Putida_base (Unsaif/metabolic_modelling_advancements): Transport, Inner Membrane (part 1 of 2)
Organism: an organism or community that the file does not name
177 reactions and 173 genes.
The model file names no subsystems; reactions are grouped by the subsystem or pathway that their identifiers have in BiGG, VMH, KEGG or MetaCyc, so a group may be only a fragment of its pathway.

- 1,2-Diacyl-sn-glycerol (dihexadec-9-enoyl, n-C16:1) [periplasm] → 1,2-Diacyl-sn-glycerol (dihexadec-9-enoyl, n-C16:1) [cytosol]. 1,2 diacylglycerol transport via flipping (periplasm to cytoplasm, n-C16:1), no gene assigned.
- 1,2-Diacyl-sn-glycerol (dioctadecanoyl, n-C18:0) [periplasm] → 1,2-Diacyl-sn-glycerol (dioctadecanoyl, n-C18:0) [cytosol]. 1,2 diacylglycerol transport via flipping (periplasm to cytoplasm, n-C18:0), no gene assigned.
- 1,2-Diacyl-sn-glycerol (dioctadec-11-enoyl, n-C18:1) [periplasm] → 1,2-Diacyl-sn-glycerol (dioctadec-11-enoyl, n-C18:1) [cytosol]. 1,2 diacylglycerol transport via flipping (periplasm to cytoplasm, n-C18:1), no gene assigned.
- 2-Acyl-sn-glycero-3-phosphoethanolamine (n-C14:0) [periplasm] → 2-Acyl-sn-glycero-3-phosphoethanolamine (n-C14:0) [cytosol]. 2-Acyl-sn-glycero-3-phosphoethanolamine (n-C14:0) transporter via facilitated diffusion (periplasm), no gene assigned.
- 2-Acyl-sn-glycero-3-phosphoethanolamine (n-C14:1) [periplasm] → 2-Acyl-sn-glycero-3-phosphoethanolamine (n-C14:1) [cytosol]. 2-Acyl-sn-glycero-3-phosphoethanolamine (n-C14:1) transporter via facilitated diffusion (periplasm), no gene assigned.
- H+ [periplasm] + 2-Dehydro-D-gluconate [periplasm] → H+ [cytosol] + 2-Dehydro-D-gluconate [cytosol]. 2DHGLCNkt tpp, encoded by NP_745517.1.
- H+ [periplasm] + 3,4-Dihydroxybenzoate [periplasm] ⇌ H+ [cytosol] + 3,4-Dihydroxybenzoate [cytosol]. 3,4DHBZ1t LPAREN pp RPAREN, encoded by NP_743535.1.
- 3,4-Dihydroxy-trans-cinnamate [periplasm] ⇌ 3,4-Dihydroxy-trans-cinnamate [cytosol]. DHCINM transport via diffusion   periplasm, no gene assigned.
- H+ [periplasm] + 3-Methylbutanoic acid [periplasm] → H+ [cytosol] + 3-Methylbutanoic acid [cytosol]. H+/Isovalerate symport (periplasm), no gene assigned.
- H+ [periplasm] + 3-Oxoadipate [periplasm] ⇌ H+ [cytosol] + 3-Oxoadipate [cytosol]. 3OXOADPt LPAREN pp RPAREN, encoded by NP_743537.1.
- 4-Aminobutanoate [periplasm] + H+ [periplasm] → 4-Aminobutanoate [cytosol] + H+ [cytosol]. 4-aminobutyrate transport in via proton symport (periplasm), encoded by NP_745055.1 or NP_746226.1.
- Cis-Aconitate [periplasm] → Cis-Aconitate [cytosol]. Cisaconitate transport periplasm, no gene assigned.
- Acetate [periplasm] + H+ [periplasm] ⇌ Acetate [cytosol] + H+ [cytosol]. Acetate reversible transport via proton symport (periplasm), encoded by NP_743348.1.
- Acetate [periplasm] + Sodium [periplasm] ⇌ Acetate [cytosol] + Sodium [cytosol]. Na+/Acetate symport (periplasm), encoded by NP_743899.1.
- Adenine [periplasm] + H+ [periplasm] ⇌ Adenine [cytosol] + H+ [cytosol]. Adenine transport via proton symport (reversible) (periplasm), encoded by NP_746122.1 or NP_746400.1 or NP_746762.1.
- 2-Oxoglutarate [periplasm] + H+ [periplasm] ⇌ 2-Oxoglutarate [cytosol] + H+ [cytosol]. 2-oxoglutarate reversible transport via symport (periplasm), encoded by NP_743559.1 or NP_746572.1.
- ATP [cytosol] + H2O [cytosol] + D-Alanyl-D-alanine [periplasm] → ADP [cytosol] + D-Alanyl-D-alanine [cytosol] + H+ [cytosol] + Phosphate [cytosol]. D-alanyl-D-alanine (DalaDala) transport via ABC system (periplasm), encoded by NP_743039.1 and NP_743040.1 and NP_743041.1 and NP_743042.1 and NP_743046.1.
- L-Alanine [periplasm] + H+ [periplasm] → L-Alanine [cytosol] + H+ [cytosol]. L-alanine transport in via proton symport (periplasm), encoded by NP_746945.1.
- L-Alanine [periplasm] + Sodium [periplasm] → L-Alanine [cytosol] + Sodium [cytosol]. L-alanine transport in via sodium symport (periplasm), encoded by NP_742661.1.
- Arsenite [cytosol] + ATP [cytosol] + H2O [cytosol] → ADP [cytosol] + H+ [cytosol] + Phosphate [cytosol] + Arsenite [periplasm]. Arsenite efflux via ATP hydrolysis (periplasm) (EC 3.6.3.16), encoded by NP_744082.1.
- H+ [periplasm] + Arsenate [periplasm] ⇌ Arsenate [cytosol] + H+ [cytosol]. Arsenate reversible transport via symport (periplasm), no gene assigned.
- ATP [cytosol] + H2O [cytosol] + L-Aspartate [periplasm] → ADP [cytosol] + L-Aspartate [cytosol] + H+ [cytosol] + Phosphate [cytosol]. L-aspartate transport via ABC system (periplasm) (EC 3.6.3.21), encoded by (NP_743229.1 and NP_743230.1 and NP_743231.1 and NP_743232.1) or (NP_743457.1 and NP_743458.1 and NP_743459.1 and NP_743460.1).
- L-Aspartate [periplasm] + 2 H+ [periplasm] → L-Aspartate [cytosol] + 2 H+ [cytosol]. Aspartate transport via proton symport (2 H) (periplasm), encoded by NP_743348.1 or NP_744206.2.
- L-Aspartate [periplasm] + H+ [periplasm] → L-Aspartate [cytosol] + H+ [cytosol]. L-aspartate transport in via proton symport (periplasm), encoded by NP_742307.1.
- Beta-Alanine [periplasm] + H+ [periplasm] → Beta-Alanine [cytosol] + H+ [cytosol]. Beta-alanine transport in via proton symport (periplasm), encoded by NP_746945.1.
- H+ [periplasm] + Butanol [periplasm] ⇌ H+ [cytosol] + Butanol [cytosol]. Butanol transport via proton symport (periplasm), no gene assigned.
- ATP [cytosol] + H2O [cytosol] + Butanesulfonate [periplasm] → ADP [cytosol] + Butanesulfonate [cytosol] + H+ [cytosol] + Phosphate [cytosol]. Butanesulfonate transport via ABC system (periplasm), encoded by (NP_742376.1 and NP_742378.1 and NP_745771.1) or (NP_742377.1 and NP_742835.1 and NP_745371.1) or (NP_742377.1 and NP_745080.1 and NP_745371.1) or (NP_742377.1 and NP_745371.1 and NP_745773.1) or (NP_742378.1 and NP_745771.1 and NP_745772.1).
- Butyrate (n-C4:0) [periplasm] + H+ [periplasm] ⇌ Butyrate (n-C4:0) [cytosol] + H+ [cytosol]. Butyrate transport via proton symport, reversible (periplasm), encoded by NP_745268.1.
- H+ [periplasm] + Benzaldehyde [periplasm] → H+ [cytosol] + Benzaldehyde [cytosol]. Benzaldehyde transport in via proton symport (periplasm), no gene assigned.
- H+ [periplasm] + Benzoate [periplasm] → H+ [cytosol] + Benzoate [cytosol]. Benzoate transport in via proton symport (periplasm), encoded by NP_743348.1 or NP_745309.1.
- ATP [cytosol] + H2O [cytosol] + Cys-Gly [periplasm] → ADP [cytosol] + Cys-Gly [cytosol] + H+ [cytosol] + Phosphate [cytosol]. L-Cysteinylglycine (Cys-Gly) transport via ABC system (periplasm), encoded by NP_743039.1 and NP_743040.1 and NP_743041.1 and NP_743042.1 and NP_743046.1.
- ATP [cytosol] + H2O [cytosol] + Choline [periplasm] → ADP [cytosol] + Choline [cytosol] + H+ [cytosol] + Phosphate [cytosol]. Choline transport via ABC system (periplasm), encoded by (NP_743029.1 and NP_743030.1 and NP_743031.1) or (NP_743029.1 and NP_743031.1 and NP_743032.1).
- Choline [periplasm] + H+ [periplasm] → Choline [cytosol] + H+ [cytosol]. Choline transport via proton symport (periplasm), encoded by NP_742397.2 or NP_746087.1 or NP_747162.1.
- Citrate [periplasm] + H+ [periplasm] → Citrate [cytosol] + H+ [cytosol]. CITt kt, encoded by NP_742317.1 or NP_744207.1 or NP_744847.2.
- CO2 [periplasm] ⇌ CO2 [cytosol]. CO2 transporter via diffusion (periplasm), spontaneous (no gene).
- Coniferol [periplasm] ⇌ Coniferol [cytosol]. Conyferyl alcohol transport via diffusion   periplasm, no gene assigned.
- ATP [cytosol] + H2O [cytosol] + L-Carnitine [periplasm] → ADP [cytosol] + L-Carnitine [cytosol] + H+ [cytosol] + Phosphate [cytosol]. L-carnitine transport via ABC system (periplasm), encoded by (NP_743029.1 and NP_743030.1 and NP_743031.1) or (NP_743029.1 and NP_743031.1 and NP_743032.1).
- L-Carnitine [periplasm] + H+ [periplasm] ⇌ L-Carnitine [cytosol] + H+ [cytosol]. L-carnitine outward transport (H+ antiport), encoded by NP_746546.1 or NP_747431.1.
- D-Carnitine [periplasm] + H+ [periplasm] ⇌ D-Carnitine [cytosol] + H+ [cytosol]. D-carnitine outward transport (H+ antiport), encoded by NP_746546.1 or NP_747431.1.
- Cytosine [periplasm] + H+ [periplasm] → Cytosine [cytosol] + H+ [cytosol]. Cytosine transport in via proton symport (periplasm), encoded by NP_745331.1.
- ATP [cytosol] + H2O [cytosol] + Crotonobetaine [periplasm] → ADP [cytosol] + Crotonobetaine [cytosol] + H+ [cytosol] + Phosphate [cytosol]. Crotonobetaine transport via ABC system (periplasm), no gene assigned.
- Crotonobetaine [periplasm] + H+ [periplasm] ⇌ Crotonobetaine [cytosol] + H+ [cytosol]. Cronobetaine outward transport (H+ antiport), encoded by NP_746546.1 or NP_747431.1.
- D-Alanine [periplasm] + H+ [periplasm] → D-Alanine [cytosol] + H+ [cytosol]. D-alanine transport in via proton symport (periplasm), encoded by NP_746945.1.
- H+ [periplasm] + D-Lactate [periplasm] ⇌ H+ [cytosol] + D-Lactate [cytosol]. D-lactate transport via proton symport (periplasm), encoded by NP_743343.1 or NP_746843.1.
- H+ [periplasm] + D-Serine [periplasm] → H+ [cytosol] + D-Serine [cytosol]. D-serine transport in via proton symport (periplasm), encoded by NP_746945.1.
- ATP [cytosol] + H2O [cytosol] + Ethanesulfonate [periplasm] → ADP [cytosol] + Ethanesulfonate [cytosol] + H+ [cytosol] + Phosphate [cytosol]. Ethanesulfonate transport via ABC system (periplasm), encoded by (NP_742377.1 and NP_742835.1 and NP_745371.1) or (NP_742377.1 and NP_745080.1 and NP_745371.1) or (NP_742377.1 and NP_745371.1 and NP_745773.1) or (NP_742378.1 and NP_745771.1 and NP_745772.1) or (NP_742399.1 and NP_742400.1 and NP_742401.1) or (NP_742405.1 and NP_742407.1 and NP_742408.1).
- Ethanol [periplasm] ⇌ Ethanol [cytosol]. Ethanol reversible transport via diffusion (periplasm), spontaneous (no gene).
- GTP [cytosol] + H2O [cytosol] + Fe2+ [periplasm] → Fe2+ [cytosol] + GDP [cytosol] + H+ [cytosol] + Phosphate [cytosol]. Iron (II) transport via ABC system (GTP) (periplasm), encoded by NP_746996.1.
- GTP [cytosol] + H2O [cytosol] + Fe3+ [periplasm] → Fe3+ [cytosol] + GDP [cytosol] + H+ [cytosol] + Phosphate [cytosol]. Iron (III) transport via ABC system (GTP) (periplasm), encoded by NP_746996.1.
- ATP [cytosol] + Enterochelin [cytosol] + H2O [cytosol] → ADP [cytosol] + H+ [cytosol] + Phosphate [cytosol] + Enterochelin [periplasm]. Enterochelin transport2 via ABC system periplasm, encoded by NP_742336.1 or NP_742965.1.
- Fumarate [periplasm] + 2 H+ [periplasm] → Fumarate [cytosol] + 2 H+ [cytosol]. Fumarate transport via proton symport (2 H) (periplasm), encoded by NP_743348.1 or NP_744206.2.
- ATP [cytosol] + H2O [cytosol] + Sn-Glycero-3-phosphoethanolamine [periplasm] → ADP [cytosol] + Sn-Glycero-3-phosphoethanolamine [cytosol] + H+ [cytosol] + Phosphate [cytosol]. Sn-glycerol-3-phosphoethanolamine transport via ABC system (periplasm), no gene assigned.
- ATP [cytosol] + H2O [cytosol] + Glycerophosphoglycerol [periplasm] → ADP [cytosol] + Glycerophosphoglycerol [cytosol] + H+ [cytosol] + Phosphate [cytosol]. Sn-glycerol-3-phosphoglycerol transport via ABC system (periplasm), no gene assigned.
- D-Galactonate [periplasm] + H+ [periplasm] → D-Galactonate [cytosol] + H+ [cytosol]. D-galactonate transport via proton symport (periplasm), encoded by NP_743867.1.
- D-Galactarate [periplasm] + H+ [periplasm] ⇌ D-Galactarate [cytosol] + H+ [cytosol]. D-galactarte transport via proton symport, reversible (periplasm), encoded by NP_745736.1.
- D-Galacturonate [periplasm] + H+ [periplasm] ⇌ D-Galacturonate [cytosol] + H+ [cytosol]. D-galacturonate transport via proton symport, reversible (periplasm), encoded by NP_744515.1 or NP_744748.2.
- ATP [cytosol] + H2O [cytosol] + D-Glucose [periplasm] → ADP [cytosol] + D-Glucose [cytosol] + H+ [cytosol] + Phosphate [cytosol]. D-glucose transport via ABC system (periplasm) (EC 3.6.3.17), encoded by NP_743176.1 and NP_743177.1 and NP_743178.1 and NP_743179.1.
- D-Gluconate [periplasm] + H+ [periplasm] ⇌ D-Gluconate [cytosol] + H+ [cytosol]. D-gluconate transport via proton symport, reversible (periplasm), encoded by NP_742813.1 or NP_745555.1.
- D-Glucarate [periplasm] + H+ [periplasm] ⇌ D-Glucarate [cytosol] + H+ [cytosol]. D-glucarate transport via proton symport, reversible (periplasm), encoded by NP_745736.1.
- D-Glucuronate [periplasm] + H+ [periplasm] ⇌ D-Glucuronate [cytosol] + H+ [cytosol]. D-glucuronate transport via proton symport, reversible (periplasm), encoded by NP_744515.1 or NP_744748.2.
- ATP [cytosol] + H2O [cytosol] + L-Glutamate [periplasm] → ADP [cytosol] + L-Glutamate [cytosol] + H+ [cytosol] + Phosphate [cytosol]. L-glutamate transport via ABC system (periplasm) (EC 3.6.3.21), encoded by (NP_743229.1 and NP_743230.1 and NP_743231.1 and NP_743232.1) or (NP_743457.1 and NP_743458.1 and NP_743459.1 and NP_743460.1).
- L-Glutamate [periplasm] + H+ [periplasm] ⇌ L-Glutamate [cytosol] + H+ [cytosol]. L-glutamate transport via proton symport, reversible (periplasm), encoded by NP_742307.1.
- L-Glutamate [periplasm] + Sodium [periplasm] → L-Glutamate [cytosol] + Sodium [cytosol]. Na+/glutamate symport (periplasm), encoded by NP_743157.1.
- D-Glyceraldehyde [periplasm] ⇌ D-Glyceraldehyde [cytosol]. Glyceraldehyde facilitated diffusion (periplasm), encoded by NP_743237.1.
- ATP [cytosol] + H2O [cytosol] + Glycine betaine [periplasm] → ADP [cytosol] + Glycine betaine [cytosol] + H+ [cytosol] + Phosphate [cytosol]. Glycine betaine transport via ABC system (periplasm), encoded by (NP_742461.1 and NP_742462.1 and NP_742463.1) or (NP_743029.1 and NP_743030.1 and NP_743031.1) or (NP_743029.1 and NP_743031.1 and NP_743032.1).
- Glycine betaine [periplasm] + H+ [periplasm] → Glycine betaine [cytosol] + H+ [cytosol]. Glycine betaine transport via proton symport (periplasm), encoded by NP_746546.1.
- Phosphate [cytosol] + Glycerol 3-phosphate [periplasm] → Glycerol 3-phosphate [cytosol] + Phosphate [periplasm]. Glycerol-3-phosphate : phosphate antiporter (periplasm), no gene assigned.
- (R)-Glycerate [periplasm] + H+ [periplasm] ⇌ (R)-Glycerate [cytosol] + H+ [cytosol]. D-glycerate transport via proton symport, reversible (periplasm), encoded by NP_745736.1.
- Glycolate [periplasm] + H+ [periplasm] ⇌ Glycolate [cytosol] + H+ [cytosol]. Glycolate transport via proton symport, reversible (periplasm), encoded by NP_743343.1 or NP_746843.1.
- Glycolate [periplasm] + Sodium [periplasm] → Glycolate [cytosol] + Sodium [cytosol]. Glycolate transport via sodium symport (periplasm), encoded by NP_743899.1.
- Glycerol [cytosol] ⇌ Glycerol [periplasm]. Glycerol transport via channel (periplasm), encoded by NP_743237.1 (can also be spontaneous).
- Glycine [periplasm] + H+ [periplasm] → Glycine [cytosol] + H+ [cytosol]. Glycine transport in via proton symport (periplasm), encoded by NP_746945.1.
- Glycine [periplasm] + Sodium [periplasm] → Glycine [cytosol] + Sodium [cytosol]. Glycine transport in via sodium symport (periplasm), encoded by NP_742661.1.
- Guanine [periplasm] + H+ [periplasm] → Guanine [cytosol] + H+ [cytosol]. Guanine transport in via proton symport (periplasm), encoded by NP_746122.1.
- H2O [periplasm] ⇌ H2O [cytosol]. H2O transport via diffusion (periplasm), encoded by NP_746398.1 (can also be spontaneous).
- Hydrogen sulfide [cytosol] → Hydrogen sulfide [periplasm]. H2s transport (periplasm), spontaneous (no gene).
- 3-hydroxycinnamic acid [periplasm] + H+ [periplasm] ⇌ 3-hydroxycinnamic acid [cytosol] + H+ [cytosol]. 3-hydroxycinnamic acid transport via proton symport, reversible (periplasm), encoded by NP_745489.1.
- H+ [periplasm] + Hexanoate (n-C6:0) [periplasm] ⇌ H+ [cytosol] + Hexanoate (n-C6:0) [cytosol]. Hexanoate transport via proton symport, reversible (periplasm), encoded by NP_745268.1.
- ATP [cytosol] + H2O [cytosol] + L-Histidine [periplasm] → ADP [cytosol] + H+ [cytosol] + L-Histidine [cytosol] + Phosphate [cytosol]. L-histidine transport via ABC system (periplasm) (EC 3.6.3.21), encoded by (NP_746538.1 and NP_747125.1) or (NP_743457.1 and NP_743458.1 and NP_743459.1 and NP_743460.1).
- H+ [periplasm] + L-Histidine [periplasm] ⇌ H+ [cytosol] + L-Histidine [cytosol]. L-histidine reversible transport via proton symport (periplasm), encoded by NP_743088.1.
- 3-(3-hydroxy-phenyl)propionate [periplasm] + H+ [periplasm] ⇌ 3-(3-hydroxy-phenyl)propionate [cytosol] + H+ [cytosol]. 3-(3-hydroxyphenyl)propionate transport via proton symport, reversible (periplasm), encoded by NP_745489.1.
- H+ [periplasm] + Isocitrate [periplasm] ⇌ H+ [cytosol] + Isocitrate [cytosol]. ICITt kt, encoded by NP_742317.1 or NP_744207.1 or NP_744847.2.
- ATP [cytosol] + H2O [cytosol] + L-Isoleucine [periplasm] → ADP [cytosol] + H+ [cytosol] + L-Isoleucine [cytosol] + Phosphate [cytosol]. L-isoleucine transport via ABC system (periplasm), encoded by (NP_743457.1 and NP_743458.1 and NP_743459.1 and NP_743460.1) or (NP_743298.1 and NP_743299.1 and NP_743300.1 and NP_743301.1 and NP_743302.1) or (NP_746968.1 and NP_746969.1 and NP_746970.1 and NP_746971.1 and NP_746972.1).
- H+ [periplasm] + L-Isoleucine [periplasm] ⇌ H+ [cytosol] + L-Isoleucine [cytosol]. L-isoleucine reversible transport via proton symport (periplasm), encoded by NP_746301.1.
- ATP [cytosol] + H2O [cytosol] + Isethionic acid [periplasm] → ADP [cytosol] + H+ [cytosol] + Isethionic acid [cytosol] + Phosphate [cytosol]. Isethionate transport via ABC system (periplasm), encoded by (NP_742376.1 and NP_742378.1 and NP_745771.1) or (NP_742377.1 and NP_742835.1 and NP_745371.1) or (NP_742377.1 and NP_745080.1 and NP_745371.1) or (NP_742377.1 and NP_745371.1 and NP_745773.1) or (NP_742378.1 and NP_745771.1 and NP_745772.1) or (NP_742399.1 and NP_742400.1 and NP_742401.1) or (NP_742405.1 and NP_742407.1 and NP_742408.1).
- Lactose [cytosol] + H+ [periplasm] → H+ [cytosol] + Lactose [periplasm]. Lactose transport via proton aniport (periplasm), encoded by NP_744576.1.
- ATP [cytosol] + H2O [cytosol] + L-Leucine [periplasm] → ADP [cytosol] + H+ [cytosol] + L-Leucine [cytosol] + Phosphate [cytosol]. L-leucine transport via ABC system (periplasm), encoded by (NP_743457.1 and NP_743458.1 and NP_743459.1 and NP_743460.1) or (NP_743298.1 and NP_743299.1 and NP_743300.1 and NP_743301.1 and NP_743302.1) or (NP_746968.1 and NP_746969.1 and NP_746970.1 and NP_746971.1 and NP_746972.1).
- H+ [periplasm] + L-Leucine [periplasm] ⇌ H+ [cytosol] + L-Leucine [cytosol]. L-leucine reversible transport via proton symport (periplasm), encoded by NP_746301.1.
- H+ [periplasm] + L-Lactate [periplasm] ⇌ H+ [cytosol] + L-Lactate [cytosol]. L-lactate reversible transport via proton symport (periplasm), encoded by NP_743343.1 or NP_746843.1.
- 2 H+ [periplasm] + L-Malate [periplasm] → 2 H+ [cytosol] + L-Malate [cytosol]. Malate transport via proton symport (2 H) (periplasm), encoded by NP_743348.1 or NP_744206.2.
- Methanol [periplasm] ⇌ Methanol [cytosol]. Methanol reversible transport via diffusion (periplasm), spontaneous (no gene).
- ATP [cytosol] + H2O [cytosol] + L-Methionine [periplasm] → ADP [cytosol] + H+ [cytosol] + L-Methionine [cytosol] + Phosphate [cytosol]. L-methionine transport via ABC system (periplasm), encoded by (NP_742284.1 and NP_742387.1) or (NP_742282.1 and NP_742284.1 and NP_742387.1) or (NP_743457.1 and NP_743458.1 and NP_743459.1 and NP_743460.1).
- H+ [periplasm] + S-Methyl-L-methionine [periplasm] → H+ [cytosol] + S-Methyl-L-methionine [cytosol]. S-methylmethionine permease (periplasm), encoded by NP_742821.1.
- ATP [cytosol] + H2O [cytosol] + Methanesulfonate [periplasm] → ADP [cytosol] + H+ [cytosol] + Methanesulfonate [cytosol] + Phosphate [cytosol]. Methanesulfonate transport via ABC system (periplasm), encoded by (NP_742377.1 and NP_742835.1 and NP_745371.1) or (NP_742377.1 and NP_745080.1 and NP_745371.1) or (NP_742377.1 and NP_745371.1 and NP_745773.1) or (NP_742378.1 and NP_745771.1 and NP_745772.1) or (NP_742399.1 and NP_742400.1 and NP_742401.1) or (NP_742405.1 and NP_742407.1 and NP_742408.1).
- Potassium [cytosol] + Ammonium [periplasm] → Ammonium [cytosol] + Potassium [periplasm]. Ammonium transport out via K+ antiport (periplasm), encoded by NP_744256.1.
- ATP [cytosol] + H2O [cytosol] + Nitrate [periplasm] → ADP [cytosol] + H+ [cytosol] + Nitrate [cytosol] + Phosphate [cytosol]. Nitrate transport via ABC system (periplasm) (EC 3.6.3.26), encoded by NP_744244.1 and NP_745773.1.
- 2 H+ [periplasm] + Oxaloacetate [periplasm] → 2 H+ [cytosol] + Oxaloacetate [cytosol]. Oxaloacetate transport via proton symport 2 H  periplasm, encoded by NP_744206.2 or NP_744388.1.
- 2 H+ [periplasm] + Orotate [periplasm] → 2 H+ [cytosol] + Orotate [cytosol]. Orotate transport via proton symport (2 H) (periplasm), encoded by NP_744206.2.